KBase model GCF_000006905.1: Pantothenate and CoA biosynthesis
Organism: Caulobacter vibrioides CB15
11 reactions and 9 genes.
The model file names no subsystems; reactions are grouped by the subsystem or pathway that their identifiers have in BiGG, VMH, KEGG or MetaCyc, so a group may be only a fragment of its pathway.

1. CoA:apo-[acyl-carrier-protein] pantetheinephosphotransferase, EC 2.7.8.-, 2.7.8.7
   CoA + apo-ACP <=> Adenosine 3-5-bisphosphate + ACP  (cytosol)
   Genes: CC_1558

2. ATP:pantothenate 4'-phosphotransferase, EC 2.7.1.33
   ATP + PAN <=> ADP + H+ + 4-phosphopantothenate  (cytosol)
   Genes: CC_1935

3. (R)-4'-Phosphopantothenate:L-cysteine ligase, EC 6.3.2.5
   CTP + L-Cysteine + 4-phosphopantothenate => PPi + CMP + 2 H+ + (R)-4'-Phosphopantothenoyl-L-cysteine  (cytosol)
   Genes: CC_3712

4. N-[(R)-4'-Phosphopantothenoyl]-L-cysteine carboxy-lyase, EC 4.1.1.36
   H+ + (R)-4'-Phosphopantothenoyl-L-cysteine => CO2 + Phosphopantetheine  (cytosol)
   Genes: CC_3712

5. ATP:pantetheine-4'-phosphate adenylyltransferase, EC 2.7.7.3
   ATP + Phosphopantetheine <=> PPi + Dephospho-CoA  (cytosol)
   Genes: CC_1581

6. ATP:dephospho-CoA 3'-phosphotransferase, EC 2.7.1.24
   ATP + Dephospho-CoA => ADP + CoA + H+  (cytosol)
   Genes: CC_0004

7. (R)-4'-Phosphopantothenate:L-cysteine ligase, EC 6.3.2.5, 6.3.2.51
   ATP + L-Cysteine + 4-phosphopantothenate => PPi + AMP + 2 H+ + (R)-4'-Phosphopantothenoyl-L-cysteine  (cytosol)
   Genes: CC_3712

8. (R)-Pantoate:NADP+ 2-oxidoreductase, EC 1.1.1.169
   NADP + Pantoate <=> NADPH + H+ + 2-Dehydropantoate  (cytosol)
   Genes: CC_2120 or CC_0261

9. 5,10-Methylenetetrahydrofolate:3-methyl-2-oxobutanoate hydroxymethyltransferase, EC 2.1.2.11
   H2O + 3-Methyl-2-oxobutanoate + 5-10-Methylenetetrahydrofolate <=> Tetrahydrofolate + 2-Dehydropantoate  (cytosol)
   Genes: CC_1651

10. 2,3-Dihydroxy-3-methylbutanoate:NADP+ oxidoreductase (isomerizing), EC 1.1.1.86
   NADPH + H+ + ALCTT <=> NADP + 2,3-Dihydroxy-isovalerate  (cytosol)
   Genes: CC_2120

11. 2,3-Dihydroxy-3-methylbutanoate hydro-lyase, EC 4.2.1.9
   2,3-Dihydroxy-isovalerate => H2O + 3-Methyl-2-oxobutanoate  (cytosol)
   Genes: CC_3044

Genes: CC_3712, CC_3044, CC_0004, CC_1581, CC_1558, CC_1935, CC_2120, CC_0261, CC_1651